One subsystem of Pseudomonas_fluorescens_SBW25_SEED_model (auz107/DS_Lab), a genome-scale metabolic model of Pseudomonas fluorescens: 12 reactions and 11 genes.
The model file names no subsystems; reactions are grouped by the subsystem or pathway that their identifiers have in BiGG, VMH, KEGG or MetaCyc, so a group may be only a fragment of its pathway.

1. ATP:pantothenate 4'-phosphotransferase, EC 2.7.1.33
   ATP + PAN <=> 4-phosphopantothenate + ADP  (cytosol_0)
   Genes: kb|g.392.peg.5450

2. phosphopantothenate-cysteine ligase, EC 6.3.2.5
   L-Cysteine + 4-phosphopantothenate + CTP => PPi + (R)-4'-Phosphopantothenoyl-L-cysteine + CMP  (cytosol_0)
   Genes: kb|g.392.peg.5949

3. N-[(R)-4'-Phosphopantothenoyl]-L-cysteine carboxy-lyase, EC 4.1.1.36
   H+ + (R)-4'-Phosphopantothenoyl-L-cysteine => CO2 + Phosphopantetheine  (cytosol_0)
   Genes: kb|g.392.peg.5949 and kb|g.392.peg.5949

4. ATP:pantetheine-4'-phosphate adenylyltransferase, EC 2.7.7.3
   ATP + Phosphopantetheine <=> Dephospho-CoA + PPi  (cytosol_0)
   Genes: kb|g.392.peg.5855

5. ATP:dephospho-CoA 3'-phosphotransferase, EC 2.7.1.24
   Dephospho-CoA + ATP => CoA + ADP  (cytosol_0)
   Genes: kb|g.392.peg.347

6. 4 Phosphopantothenate L cysteine ligase, EC 6.3.2.5
   ATP + L-Cysteine + 4-phosphopantothenate => AMP + PPi + (R)-4'-Phosphopantothenoyl-L-cysteine  (cytosol_0)
   Genes: kb|g.392.peg.5949

7. 2,3-Dihydroxy-3-methylbutanoate:NADP+ oxidoreductase (isomerizing), EC 1.1.1.86
   H+ + ALCTT + NADPH <=> NADP + 2,3-Dihydroxy-isovalerate  (cytosol_0)
   Genes: kb|g.392.peg.4145

8. 2,3-Dihydroxy-3-methylbutanoate hydro-lyase, EC 4.2.1.9
   2,3-Dihydroxy-isovalerate => 3-Methyl-2-oxobutanoate + H2O  (cytosol_0)
   Genes: kb|g.392.peg.5716

9. 5,10-Methylenetetrahydrofolate:3-methyl-2-oxobutanoate, EC 2.1.2.11
   3-Methyl-2-oxobutanoate + H2O + 5-10-Methylenetetrahydrofolate <=> 2-Dehydropantoate + Tetrahydrofolate  (cytosol_0)
   Genes: kb|g.392.peg.4543

10. Pantoate NADP 2 oxidoreductase, EC 1.1.1.169
   NADP + Pantoate <=> H+ + 2-Dehydropantoate + NADPH  (cytosol_0)
   Genes: (kb|g.392.peg.4552 or kb|g.392.peg.1597) or kb|g.392.peg.4145

11. [Acyl-carrier-protein] 4'-pantetheine-phosphohydrolase, EC 3.1.4.14
   ACP + H2O => apo-ACP + Phosphopantetheine  (cytosol_0)
   Genes: kb|g.392.peg.361

12. CoA:apo-[acyl-carrier-protein] pantetheinephosphotransferase, EC 2.7.8.7
   apo-ACP + CoA <=> ACP + Adenosine 3-5-bisphosphate  (cytosol_0)
   Genes: kb|g.392.peg.4751

Subsystem: Pantothenate and CoA biosynthesis